One subsystem of MEint2297 (celawson87/reverseEcology), a genome-scale metabolic model of an organism or community that the file does not name: 10 reactions and 14 genes.
The model file names no subsystems; reactions are grouped by the subsystem or pathway that their identifiers have in BiGG, VMH, KEGG or MetaCyc, so a group may be only a fragment of its pathway.

reaction | equation | compartment | EC | gene rule | PMID
Isocitrate:NADP+ oxidoreductase (decarboxylating) | Isocitrate + NADP ⇌ H+ + NADPH + Oxalosuccinate | cytosol | 1.1.1.42 | MEint2297_CDS_2697 or MEint2297_CDS_2203 | -
Oxalosuccinate:NADP+ oxidoreductase (decarboxylating) | H+ + Oxalosuccinate → CO2 + 2-Oxoglutarate | cytosol | 1.1.1.42, 4.1.1.- | MEint2297_CDS_2697 or MEint2297_CDS_2203 | -
2-Oxoglutarate:Thiamin diphosphate 2-oxidoreductase(decarboxylating | TPP + 2-Oxoglutarate + H+ → CO2 + 3-Carboxy-1-hydroxypropyl-ThPP | cytosol | 1.2.4.2 | MEint2297_CDS_2073 | -
3-Carboxy-1-hydroxypropyl-ThPP:lipoamde | 3-Carboxy-1-hydroxypropyl-ThPP + Lipoamide ⇌ S-Succinyldihydrolipoamide + TPP | cytosol | 1.2.4.2 | MEint2297_CDS_2073 | -
(S)-malate:NAD+ oxidoreductase | L-Malate + NAD ⇌ H+ + Oxaloacetate + NADH | cytosol | 1.1.1.299, 1.1.1.37 | MEint2297_CDS_2696 or MEint2297_CDS_2202 | -
Citrate oxaloacetate-lyase ((pro-3S)-CH2COO- -> acetyl-CoA) | H2O + Acetyl-CoA + Oxaloacetate → H+ + CoA + Citrate | cytosol | 2.3.3.1, 2.3.3.16, 2.3.3.3 | MEint2297_CDS_2506 or MEint2297_CDS_2445 | -
citrate hydro-lyase | Citrate ⇌ cis-Aconitate + H2O | cytosol | 4.2.1.3, 4.2.1.4 | unknown gene and MEint2297_CDS_1625 | -
isocitrate hydro-lyase | Isocitrate ⇌ cis-Aconitate + H2O | cytosol | 4.2.1.3 | unknown gene and MEint2297_CDS_1625 | -
(S)-Malate hydro-lyase | L-Malate ⇌ Fumarate + H2O | cytosol | 4.2.1.2 | MEint2297_CDS_1450 | -
Succinate:CoA ligase (ADP-forming) | ATP + CoA + Succinate ⇌ Succinyl-CoA + Phosphate + ADP | cytosol | 6.2.1.5 | (MEint2297_CDS_2689 or MEint2297_CDS_2714 or MEint2297_CDS_2195) and (MEint2297_CDS_2196 or MEint2297_CDS_2690) | -

Subsystem: Citrate cycle (TCA cycle)